GCA_000742135.1 (dienerlab/2026_strain_course): PWY-8279
Organism: an organism or community that the file does not name
112 reactions and 16 genes.

1. Butanoate:CoA ligase (AMP-forming), EC 6.2.1.2, 6.2.1.3
   ATP + CoA + Butyrate → PPi + H+ + AMP + Butyryl-CoA  (cytosol)
   Genes: KN046818_1_1598 or KN046818_1_2155 or KN046818_1_2691

2. Palmitate:CoA ligase (AMP-forming), EC 6.2.1.2, 6.2.1.3
   ATP + CoA + Palmitate → PPi + H+ + AMP + Palmitoyl-CoA  (cytosol)
   Genes: KN046818_1_1598 or KN046818_1_2155 or KN046818_1_2691

3. FACOAL140(ISO), EC 6.2.1.2, 6.2.1.3
   ATP + CoA + fa1 → PPi + AMP + fa1coa  (cytosol)
   Genes: KN046818_1_1598 or KN046818_1_2155 or KN046818_1_2691

4. FACOAL150(anteiso), EC 6.2.1.2, 6.2.1.3
   ATP + CoA + fa4 → PPi + AMP + fa4coa  (cytosol)
   Genes: KN046818_1_1598 or KN046818_1_2155 or KN046818_1_2691

5. FACOAL150(ISO), EC 6.2.1.2, 6.2.1.3
   ATP + CoA + fa3 → PPi + AMP + fa3coa  (cytosol)
   Genes: KN046818_1_1598 or KN046818_1_2155 or KN046818_1_2691

6. FACOAL160(ISO), EC 6.2.1.2, 6.2.1.3
   ATP + CoA + fa6 → PPi + AMP + fa6coa  (cytosol)
   Genes: KN046818_1_1598 or KN046818_1_2155 or KN046818_1_2691

7. FACOAL170(anteiso), EC 6.2.1.2, 6.2.1.3
   ATP + CoA + fa12 → PPi + AMP + fa12coa  (cytosol)
   Genes: KN046818_1_1598 or KN046818_1_2155 or KN046818_1_2691

8. FACOAL170(ISO), EC 6.2.1.2, 6.2.1.3
   ATP + CoA + fa11 → PPi + AMP + fa11coa  (cytosol)
   Genes: KN046818_1_1598 or KN046818_1_2155 or KN046818_1_2691

9. (3R)-3-Hydroxybutanoyl-[acyl-carrier-protein] hydro-lyase, EC 4.2.1.59
   (R)-3-Hydroxybutanoyl-[acyl-carrier protein] → H2O + But-2-enoyl-[acyl-carrier protein]  (cytosol)
   Genes: KN046818_1_1457 or KN046818_1_650

10. Butyryl-[acyl-carrier protein]:malonyl-CoA C-acyltransferase(decarboxylating, oxoacyl- and enoyl-reducing and thioester-hydrolysing), EC 1.3.1.10, 1.3.1.104, 1.3.1.39
   H+ + NADPH + But-2-enoyl-[acyl-carrier protein] → NADP + Butyryl-ACP  (cytosol)
   Genes: KN046818_1_1806

11. butyryl-[acyl-carrier protein]:malonyl-[acyl-carrier-protein] C-acyltransferase (decarboxylating), EC 2.3.1.179, 2.3.1.41
   H+ + Butyryl-ACP + Malonyl-acyl-carrierprotein- → CO2 + 3-Oxohexanoyl-[acp] + ACP  (cytosol)
   Genes: KN046818_1_1558 or KN046818_1_1562 or KN046818_1_1598 or KN046818_1_2155 or KN046818_1_2198 or KN046818_1_2691 or KN046818_1_3887 or KN046818_1_4165

12. (3R)-3-Hydroxyhexanoyl-[acyl-carrier-protein]:NADP+ oxidoreductase, EC 2.3.1.85, 2.3.1.86
   NADP + D-3-Hydroxyhexanoyl-[acp] ⇌ H+ + NADPH + 3-Oxohexanoyl-[acp]  (cytosol)
   Genes: KN046818_1_1560 or KN046818_1_1598 or KN046818_1_2153 or KN046818_1_2155 or KN046818_1_2691

13. 3-hydroxyacyl-[acyl-carrier-protein] dehydratase (n-C4:0), EC 4.2.1.59
   (R)-3-Hydroxyacyl-[acyl-carrier protein] ⇌ H2O + But-2-enoyl-[acyl-carrier protein]  (cytosol)
   Genes: KN046818_1_1457 or KN046818_1_650

14. (3R)-3-Hydroxybutanoyl-[acyl-carrier-protein] hydro-lyase, EC 2.3.1.85, 2.3.1.86
   D-3-Hydroxyhexanoyl-[acp] ⇌ H2O + (2E)-Hexenoyl-[acp]  (cytosol)
   Genes: KN046818_1_1457 or KN046818_1_1598 or KN046818_1_2155 or KN046818_1_2691 or KN046818_1_650

15. Hexanoyl-[acyl-carrier protein]:oxoacyl- and enoyl-reducing and thioester-hydrolysing), EC 2.3.1.85, 2.3.1.86
   H+ + NADPH + (2E)-Hexenoyl-[acp] → NADP + Hexanoyl-ACP  (cytosol)
   Genes: KN046818_1_1598 or KN046818_1_1806 or KN046818_1_2155 or KN046818_1_2691

16. hexanoyl-[acyl-carrier protein]:malonyl-[acyl-carrier-protein] C-acyltransferase (decarboxylating), EC 2.3.1.179, 2.3.1.41
   H+ + Hexanoyl-ACP + Malonyl-acyl-carrierprotein- → CO2 + 3-oxooctanoyl-acp + ACP  (cytosol)
   Genes: KN046818_1_1558 or KN046818_1_1562 or KN046818_1_1598 or KN046818_1_2155 or KN046818_1_2198 or KN046818_1_2691 or KN046818_1_3887 or KN046818_1_4165

17. (3R)-3-Hydroxyoctanoyl-[acyl-carrier-protein]:NADP+ oxidoreductase, EC 2.3.1.85, 2.3.1.86
   NADP + (R)-3-Hydroxyoctanoyl-[acyl-carrier protein] ⇌ H+ + NADPH + 3-oxooctanoyl-acp  (cytosol)
   Genes: KN046818_1_1560 or KN046818_1_1598 or KN046818_1_2153 or KN046818_1_2155 or KN046818_1_2691

18. (3R)-3-Hydroxypalmitoyl-[acyl-carrier-protein] hydro-lyase, EC 2.3.1.85, 2.3.1.86
   R-3-hydroxypalmitoyl-acyl-carrierprotein- ⇌ H2O + (2E)-Hexadecenoyl-[acp]  (cytosol)
   Genes: KN046818_1_1457 or KN046818_1_1598 or KN046818_1_2155 or KN046818_1_2691 or KN046818_1_650

19. Hexadecanoyl-[acyl-carrier protein:malonyl-CoA C-acyltransferase(decarboxylating, oxoacyl- and enoyl-reducing and thioester-hydrolysing), EC 2.3.1.85, 2.3.1.86
   H+ + NADPH + (2E)-Hexadecenoyl-[acp] → NADP + hexadecanoyl-acp  (cytosol)
   Genes: KN046818_1_1598 or KN046818_1_1806 or KN046818_1_2155 or KN046818_1_2691

20. trans hexadecenoyl-[acp] reductase (NADPH, B-specific), EC 1.3.1.10, 1.3.1.104, 1.3.1.39
   H+ + NADPH + (2E)-Hexadecenoyl-[acp] ⇌ NADP + Palmitoyl-ACP  (cytosol)
   Genes: KN046818_1_1806

21. 3-oxoacyl-[acyl-carrier-protein] synthase (n-C18:0), EC 2.3.1.179, 2.3.1.41
   H+ + Malonyl-acyl-carrierprotein- + Palmitoyl-ACP → CO2 + ACP + 3-Oxooctadecanoyl-[acyl-carrier protein]  (cytosol)
   Genes: KN046818_1_1562 or KN046818_1_2198 or KN046818_1_3887 or KN046818_1_4165

22. 3-oxoacyl-[acyl-carrier-protein] reductase (n-C18:0), EC 1.1.1.100
   H+ + NADPH + 3-Oxooctadecanoyl-[acyl-carrier protein] ⇌ NADP + R-3-Hydroxyoctadecanoyl-acyl-carrierprotein-  (cytosol)
   Genes: KN046818_1_1560 or KN046818_1_2153

23. 3-hydroxyacyl-[acyl-carrier-protein] dehydratase (n-C18:0), EC 4.2.1.59
   R-3-Hydroxyoctadecanoyl-acyl-carrierprotein- → H2O + trans-octadec-2-enoyl-[acyl-carrier protein]  (cytosol)
   Genes: KN046818_1_1457 or KN046818_1_650

24. (3R)-3-Hydroxybutanoyl-[acyl-carrier-protein] hydro-lyase, EC 2.3.1.85, 2.3.1.86
   (R)-3-Hydroxyoctanoyl-[acyl-carrier protein] → H2O + (2E)-Octenoyl-[acp]  (cytosol)
   Genes: KN046818_1_1457 or KN046818_1_1598 or KN046818_1_2155 or KN046818_1_2691 or KN046818_1_650

25. Octanoyl-[acyl-carrier protein]:malonyl-CoA C-acyltransferase(decarboxylating, oxoacyl- and enoyl-reducing and thioester-hydrolysing), EC 2.3.1.85, 2.3.1.86
   H+ + NADPH + (2E)-Octenoyl-[acp] → NADP + Octanoyl-ACP  (cytosol)
   Genes: KN046818_1_1598 or KN046818_1_1806 or KN046818_1_2155 or KN046818_1_2691

26. Octanoyl-[acyl-carrier protein]:malonyl-[acyl-carrier-protein] C-acyltransferase (decarboxylating), EC 2.3.1.179, 2.3.1.41
   H+ + Octanoyl-ACP + Malonyl-acyl-carrierprotein- → CO2 + 3-oxodecanoyl-acp + ACP  (cytosol)
   Genes: KN046818_1_1558 or KN046818_1_1562 or KN046818_1_1598 or KN046818_1_2155 or KN046818_1_2198 or KN046818_1_2691 or KN046818_1_3887 or KN046818_1_4165

27. (3R)-3-Hydroxydecanoyl-[acyl-carrier-protein]:NADP+ oxidoreductase, EC 2.3.1.85, 2.3.1.86
   H+ + NADPH + 3-oxodecanoyl-acp → NADP + (R)-3-Hydroxydecanoyl-[acyl-carrier protein]  (cytosol)
   Genes: KN046818_1_1560 or KN046818_1_1598 or KN046818_1_2153 or KN046818_1_2155 or KN046818_1_2691

28. (3R)-3-Hydroxybutanoyl-[acyl-carrier-protein] hydro-lyase, EC 2.3.1.85, 2.3.1.86
   (R)-3-Hydroxydecanoyl-[acyl-carrier protein] ⇌ H2O + (2E)-Decenoyl-[acp]  (cytosol)
   Genes: KN046818_1_1457 or KN046818_1_1598 or KN046818_1_2155 or KN046818_1_2691 or KN046818_1_650

29. Decanoyl-[acyl-carrier protein]:malonyl-CoA C-acyltransferase(decarboxylating, oxoacyl- and enoyl-reducing and thioester-hydrolysing), EC 2.3.1.85, 2.3.1.86
   H+ + NADPH + (2E)-Decenoyl-[acp] → NADP + Decanoyl-ACP  (cytosol)
   Genes: KN046818_1_1598 or KN046818_1_1806 or KN046818_1_2155 or KN046818_1_2691

30. Decanoyl-[acyl-carrier protein]:malonyl-[acyl-carrier-protein] C-acyltransferase (decarboxylating), EC 2.3.1.179, 2.3.1.41
   H+ + Decanoyl-ACP + Malonyl-acyl-carrierprotein- → CO2 + 3-oxododecanoyl-acp + ACP  (cytosol)
   Genes: KN046818_1_1558 or KN046818_1_1562 or KN046818_1_1598 or KN046818_1_2155 or KN046818_1_2198 or KN046818_1_2691 or KN046818_1_3887 or KN046818_1_4165

31. (3R)-3-Hydroxydodecanoyl-[acyl-carrier-protein]:NADP+ oxidoreductase, EC 2.3.1.85, 2.3.1.86
   NADP + D-3-Hydroxydodecanoyl-[acp] ⇌ H+ + NADPH + 3-oxododecanoyl-acp  (cytosol)
   Genes: KN046818_1_1560 or KN046818_1_1598 or KN046818_1_2153 or KN046818_1_2155 or KN046818_1_2691

32. fatty-acyl-ACP hydrolase, EC 3.1.2.14
   H2O + Decanoyl-ACP → H+ + ACP + Decanoate  (cytosol)
   Genes: KN046818_1_948

33. fatty-acid--CoA ligase (decanoate), peroxisomal, EC 6.2.1.2, 6.2.1.3
   ATP + CoA + Decanoate → PPi + H+ + AMP + Decanoyl-CoA  (cytosol)
   Genes: KN046818_1_1598 or KN046818_1_2155 or KN046818_1_2691

34. fatty-acyl-ACP hydrolase, EC 3.1.2.14
   H2O + Octanoyl-ACP → H+ + ACP + octanoate  (cytosol)
   Genes: KN046818_1_948

35. octanoyl-CoA ligase, EC 6.2.1.2, 6.2.1.3
   ATP + CoA + octanoate → PPi + H+ + AMP + Octanoyl-CoA  (cytosol)
   Genes: KN046818_1_1598 or KN046818_1_2155 or KN046818_1_2691

36. (3R)-3-Hydroxypalmitoyl-[acyl-carrier-protein] hydro-lyase, EC 2.3.1.85, 2.3.1.86
   HMA ⇌ H2O + (2E)-Tetradecenoyl-[acp]  (cytosol)
   Genes: KN046818_1_1457 or KN046818_1_1598 or KN046818_1_2155 or KN046818_1_2691 or KN046818_1_650

37. Tetradecanoyl-[acyl-carrier protein]:malonyl-CoA C-acyltransferase(decarboxylating, oxoacyl- and enoyl-reducing and thioester-hydrolysing), EC 2.3.1.85, 2.3.1.86
   H+ + NADPH + (2E)-Tetradecenoyl-[acp] → NADP + Myristoyl-ACP  (cytosol)
   Genes: KN046818_1_1598 or KN046818_1_1806 or KN046818_1_2155 or KN046818_1_2691

38. Tetradecanoyl-[acyl-carrier protein]:malonyl-[acyl-carrier-protein] C-acyltransferase (decarboxylating), EC 2.3.1.179, 2.3.1.41
   H+ + Myristoyl-ACP + Malonyl-acyl-carrierprotein- → CO2 + 3-oxohexadecanoyl-acp + ACP  (cytosol)
   Genes: KN046818_1_1558 or KN046818_1_1562 or KN046818_1_1598 or KN046818_1_2155 or KN046818_1_2198 or KN046818_1_2691 or KN046818_1_3887 or KN046818_1_4165

39. (3R)-3-Hydroxypalmitoyl-[acyl-carrier-protein]:NADP+ oxidoreductase, EC 2.3.1.85, 2.3.1.86
   NADP + R-3-hydroxypalmitoyl-acyl-carrierprotein- ⇌ H+ + NADPH + 3-oxohexadecanoyl-acp  (cytosol)
   Genes: KN046818_1_1560 or KN046818_1_1598 or KN046818_1_2153 or KN046818_1_2155 or KN046818_1_2691

40. fatty-acyl-ACP hydrolase, EC 3.1.2.14
   H2O + Myristoyl-ACP → H+ + ACP + Myristic acid  (cytosol)
   Genes: KN046818_1_948

41. acyl-coenzyme A ligase, EC 6.2.1.2, 6.2.1.3
   ATP + CoA + Myristic acid → PPi + H+ + AMP + Myristoyl-CoA  (cytosol)
   Genes: KN046818_1_1598 or KN046818_1_2155 or KN046818_1_2691

42. (3R)-3-Hydroxybutanoyl-[acyl-carrier protein]:NADP+ oxidoreductase, EC 2.3.1.85, 2.3.1.86
   NADP + (R)-3-Hydroxybutanoyl-[acyl-carrier protein] ⇌ H+ + NADPH + Acetoacetyl-ACP  (cytosol)
   Genes: KN046818_1_1560 or KN046818_1_1598 or KN046818_1_2153 or KN046818_1_2155 or KN046818_1_2691

43. (3R)-3-Hydroxytetradecanoyl-[acyl-carrier-protein]:NADP+ oxidoreductase, EC 2.3.1.85, 2.3.1.86
   NADP + HMA ⇌ H+ + NADPH + 3-oxotetradecanoyl-acp  (cytosol)
   Genes: KN046818_1_1560 or KN046818_1_1598 or KN046818_1_2153 or KN046818_1_2155 or KN046818_1_2691

44. Acyl-[acyl-carrier-protein]:malonyl-[acyl-carrier-protein] C-acyltransferase (decarboxylating), EC 2.3.1.179, 2.3.1.41
   H+ + Malonyl-acyl-carrierprotein- + Acetyl-ACP → CO2 + Acetoacetyl-ACP + ACP  (cytosol)
   Genes: KN046818_1_1558 or KN046818_1_1562 or KN046818_1_1598 or KN046818_1_2155 or KN046818_1_2198 or KN046818_1_2691 or KN046818_1_3887 or KN046818_1_4165

45. Dodecanoyl-[acyl-carrier protein]: malonyl-CoA C-acyltransferase(decarboxylating, oxoacyl- and enoyl-reducing and thioester-hydrolysing), EC 2.3.1.85, 2.3.1.86
   H+ + NADPH + (2E)-Dodecenoyl-[acp] → NADP + Dodecanoyl-ACP  (cytosol)
   Genes: KN046818_1_1598 or KN046818_1_1806 or KN046818_1_2155 or KN046818_1_2691

46. dodecanoyl-[acyl-carrier-protein]:malonyl-[acyl-carrier-protein] C-acyltransferase (decarboxylating), EC 2.3.1.179, 2.3.1.41
   H+ + Dodecanoyl-ACP + Malonyl-acyl-carrierprotein- → CO2 + 3-oxotetradecanoyl-acp + ACP  (cytosol)
   Genes: KN046818_1_1558 or KN046818_1_1562 or KN046818_1_1598 or KN046818_1_2155 or KN046818_1_2198 or KN046818_1_2691 or KN046818_1_3887 or KN046818_1_4165

47. Dodecanoyl-[acyl-carrier-protein] hydrolase, EC 3.1.2.14
   H2O + Dodecanoyl-ACP → H+ + ACP + ddca  (cytosol)
   Genes: KN046818_1_4329 or KN046818_1_940 or KN046818_1_948

48. acyl-coenzyme A ligase, EC 6.2.1.2, 6.2.1.3
   ATP + CoA + ddca → PPi + H+ + AMP + Lauroyl-CoA  (cytosol)
   Genes: KN046818_1_1598 or KN046818_1_2155 or KN046818_1_2691

49. 4-methyl-3-oxo-hexanoyl-ACP:NADP+ oxidoreductase, EC 1.1.1.100
   H+ + NADPH + 4-methyl-3-oxo-hexanoyl-ACP ⇌ NADP + 4-methyl-3-hydroxy-hexanoyl-ACP  (cytosol)
   Genes: KN046818_1_1560 or KN046818_1_2153

50. 6-methyl-3-oxo-octanoyl-ACP:NADP+ oxidoreductase, EC 1.1.1.100
   H+ + NADPH + 6-methyl-3-oxo-octanoyl-ACP ⇌ NADP + 6-methyl-3-hydroxy-octanoyl-ACP  (cytosol)
   Genes: KN046818_1_1560 or KN046818_1_2153

51. 8-methyl-3-oxo-decanoyl-ACP:NADP+ oxidoreductase, EC 1.1.1.100
   H+ + NADPH + 8-methyl-3-oxo-decanoyl-ACP ⇌ NADP + 8-methyl-3-hydroxy-decanoyl-ACP  (cytosol)
   Genes: KN046818_1_1560 or KN046818_1_2153

52. 10-methyl-3-oxo-dodecanoyl-ACP:NADP+ oxidoreductase, EC 1.1.1.100
   H+ + NADPH + 10-methyl-3-oxo-dodecanoyl-ACP ⇌ NADP + 10-methyl-3-hydroxy-dodecanoyl-ACP  (cytosol)
   Genes: KN046818_1_1560 or KN046818_1_2153

53. 12-methyl-3-oxo-tetra-decanoyl-ACP:NADP+ oxidoreductase, EC 1.1.1.100
   H+ + NADPH + 12-methyl-3-oxo-tetra-decanoyl-ACP ⇌ NADP + 12-methyl-3-hydroxy-tetra-decanoyl-ACP  (cytosol)
   Genes: KN046818_1_1560 or KN046818_1_2153

54. 14-methyl-3-oxo-hexa-decanoyl-ACP:NADP+ oxidoreductase, EC 1.1.1.100
   H+ + NADPH + 14-methyl-3-oxo-hexa-decanoyl-ACP ⇌ NADP + 14-methyl-3-hydroxy-hexa-decanoyl-ACP  (cytosol)
   Genes: KN046818_1_1560 or KN046818_1_2153

55. 5-methyl-3-oxo-hexanoyl-ACP:NADP+ oxidoreductase, EC 1.1.1.100
   H+ + NADPH + 5-methyl-3-oxo-hexanoyl-ACP ⇌ NADP + 5-methyl-3-hydroxy-hexanoyl-ACP  (cytosol)
   Genes: KN046818_1_1560 or KN046818_1_2153

56. 7-methyl-3-oxo-octanoyl-ACP:NADP+ oxidoreductase, EC 1.1.1.100
   H+ + NADPH + 7-methyl-3-oxo-octanoyl-ACP ⇌ NADP + 7-methyl-3-hydroxy-octanoyl-ACP  (cytosol)
   Genes: KN046818_1_1560 or KN046818_1_2153

57. 9-methyl-3-oxo-decanoyl-ACP:NADP+ oxidoreductase, EC 1.1.1.100
   H+ + NADPH + 9-methyl-3-oxo-decanoyl-ACP ⇌ NADP + 9-methyl-3-hydroxy-decanoyl-ACP  (cytosol)
   Genes: KN046818_1_1560 or KN046818_1_2153

58. 11-methyl-3-oxo-dodecanoyl-ACP:NADP+ oxidoreductase, EC 1.1.1.100
   H+ + NADPH + 11-methyl-3-oxo-dodecanoyl-ACP ⇌ NADP + 11-methyl-3-hydroxy-dodecanoyl-ACP  (cytosol)
   Genes: KN046818_1_1560 or KN046818_1_2153

59. 13-methyl-3-oxo-tetra-decanoyl-ACP:NADP+ oxidoreductase, EC 1.1.1.100
   H+ + NADPH + 13-methyl-3-oxo-tetra-decanoyl-ACP ⇌ NADP + 13-methyl-3-hydroxy-tetra-decanoyl-ACP  (cytosol)
   Genes: KN046818_1_1560 or KN046818_1_2153

60. 15-methyl-3-oxo-hexa-decanoyl-ACP:NADP+ oxidoreductase, EC 1.1.1.100
   H+ + NADPH + 15-methyl-3-oxo-hexa-decanoyl-ACP ⇌ NADP + 15-methyl-3-hydroxy-hexa-decanoyl-ACP  (cytosol)
   Genes: KN046818_1_1560 or KN046818_1_2153

61. 4-methyl-3-oxo-pentanoyl-ACP:NADP+ oxidoreductase, EC 1.1.1.100
   H+ + NADPH + 4-methyl-3-oxo-pentanoyl-ACP ⇌ NADP + 4-methyl-3-hydroxy-pentanoyl-ACP  (cytosol)
   Genes: KN046818_1_1560 or KN046818_1_2153

62. 6-methyl-3-oxo-heptanoyl-ACP:NADP+ oxidoreductase, EC 1.1.1.100
   H+ + NADPH + 6-methyl-3-oxo-heptanoyl-ACP ⇌ NADP + 6-methyl-3-hydroxy-heptanoyl-ACP  (cytosol)
   Genes: KN046818_1_1560 or KN046818_1_2153

63. 8-methyl-3-oxo-nonanoyl-ACP:NADP+ oxidoreductase, EC 1.1.1.100
   H+ + NADPH + 8-methyl-3-oxo-nonanoyl-ACP ⇌ NADP + 8-methyl-3-hydroxy-nonanoyl-ACP  (cytosol)
   Genes: KN046818_1_1560 or KN046818_1_2153

64. 10-methyl-3-oxo-undecanoyl-ACP:NADP+ oxidoreductase, EC 1.1.1.100
   H+ + NADPH + 10-methyl-3-oxo-undecanoyl-ACP ⇌ NADP + 10-methyl-3-hydroxy-undecanoyl-ACP  (cytosol)
   Genes: KN046818_1_1560 or KN046818_1_2153

65. 12-methyl-3-oxo-tridecanoyl-ACP:NADP+ oxidoreductase, EC 1.1.1.100
   H+ + NADPH + 12-methyl-3-oxo-tridecanoyl-ACP ⇌ NADP + 12-methyl-3-hydroxy-tridecanoyl-ACP  (cytosol)
   Genes: KN046818_1_1560 or KN046818_1_2153

66. 14-methyl-3-oxo-pentadecanoyl-ACP:NADP+ oxidoreductase, EC 1.1.1.100
   H+ + NADPH + 14-methyl-3-oxo-pentadecanoyl-ACP ⇌ NADP + 14-methyl-3-hydroxy-pentadecanoyl-ACP  (cytosol)
   Genes: KN046818_1_1560 or KN046818_1_2153

67. 3-Hydroxyoctodecanoyl-ACP:NADP+ oxidoreductase, EC 1.1.1.100
   H+ + NADPH + 3-Oxooctodecanoyl-ACP ⇌ NADP + 3-Hydroxyoctodecanoyl-ACP  (cytosol)
   Genes: KN046818_1_1560 or KN046818_1_2153

68. Acyl-[acyl-carrier protein]:NADP+ oxidoreductase (A-specific), EC 1.3.1.10, 1.3.1.104, 1.3.1.39
   H+ + NADPH + trans-2,3-Dehydroacyl-[acyl-carrier protein] → NADP + Acyl-[acyl-carrier protein]  (cytosol)
   Genes: KN046818_1_1806

69. (3R)-3-Hydroxypalmitoyl-[acyl-carrier protein] hydro-lyase, EC 4.2.1.59
   R-3-hydroxypalmitoyl-acyl-carrierprotein- ⇌ H2O + 2-Hexadecenoyl-[acyl-carrier protein]  (cytosol)
   Genes: KN046818_1_1457 or KN046818_1_650

70. 3-oxoacyl-[acyl-carrier-protein] synthase (n-C12:1), EC 2.3.1.179, 2.3.1.41
   H+ + Malonyl-acyl-carrierprotein- + cis-dec-3-enoyl-[acyl-carrier protein] → CO2 + ACP + 3-oxo-cis-dodec-5-enoyl-[acyl-carrier protein]  (cytosol)
   Genes: KN046818_1_1562 or KN046818_1_2198 or KN046818_1_3887 or KN046818_1_4165

71. 3-oxoacyl-[acyl-carrier-protein] reductase (n-C12:1), EC 1.1.1.100
   H+ + NADPH + 3-oxo-cis-dodec-5-enoyl-[acyl-carrier protein] ⇌ NADP + (R)-3-hydroxy-cis-dodec-5-enoyl-[acyl-carrier protein]  (cytosol)
   Genes: KN046818_1_1560 or KN046818_1_2153

72. 3-hydroxyacyl-[acyl-carrier-protein] dehydratase (n-C12:1), EC 4.2.1.59
   (R)-3-hydroxy-cis-dodec-5-enoyl-[acyl-carrier protein] → H2O + trans-3-cis-5-dodecenoyl-[acyl-carrier protein]  (cytosol)
   Genes: KN046818_1_1457 or KN046818_1_650

73. enoyl-[acyl-carrier-protein] reductase (NADPH) (n-C12:1), EC 1.3.1.10, 1.3.1.104, 1.3.1.39
   H+ + NADPH + trans-3-cis-5-dodecenoyl-[acyl-carrier protein] ⇌ NADP + cis-dodec-5-enoyl-[acyl-carrier protein]  (cytosol)
   Genes: KN046818_1_1806

74. 3-oxoacyl-[acyl-carrier-protein] synthase (n-C14:1), EC 2.3.1.179, 2.3.1.41
   H+ + Malonyl-acyl-carrierprotein- + cis-dodec-5-enoyl-[acyl-carrier protein] → CO2 + ACP + 3-oxo-cis-myristol-7-eoyl-[acyl-carrier protein]  (cytosol)
   Genes: KN046818_1_1562 or KN046818_1_2198 or KN046818_1_3887 or KN046818_1_4165

75. 3-oxoacyl-[acyl-carrier-protein] reductase (n-C14:1), EC 1.1.1.100
   H+ + NADPH + 3-oxo-cis-myristol-7-eoyl-[acyl-carrier protein] ⇌ NADP + (R)-3-hydroxy-cis-myristol-7-eoyl-[acyl-carrier protein]  (cytosol)
   Genes: KN046818_1_1560 or KN046818_1_2153

76. 3-hydroxyacyl-[acyl-carrier-protein] dehydratase (n-C14:1), EC 4.2.1.59
   (R)-3-hydroxy-cis-myristol-7-eoyl-[acyl-carrier protein] → H2O + trans-3-cis-7-myristoleoyl-[acyl-carrier protein]  (cytosol)
   Genes: KN046818_1_1457 or KN046818_1_650

77. enoyl-[acyl-carrier-protein] reductase (NADPH) (n-C14:1), EC 1.3.1.10, 1.3.1.104, 1.3.1.39
   H+ + NADPH + trans-3-cis-7-myristoleoyl-[acyl-carrier protein] ⇌ NADP + Tetradecenoyl-ACP  (cytosol)
   Genes: KN046818_1_1806

78. 3-oxoacyl-[acyl-carrier-protein] synthase (n-C16:1), EC 2.3.1.179, 2.3.1.41
   H+ + Malonyl-acyl-carrierprotein- + Tetradecenoyl-ACP → CO2 + ACP + 3-oxo-cis-palm-9-eoyl-[acyl-carrier protein]  (cytosol)
   Genes: KN046818_1_1562 or KN046818_1_2198 or KN046818_1_3887 or KN046818_1_4165

79. 3-oxoacyl-[acyl-carrier-protein] reductase (n-C16:1), EC 1.1.1.100
   H+ + NADPH + 3-oxo-cis-palm-9-eoyl-[acyl-carrier protein] ⇌ NADP + (R)-3-hydroxy-cis-palm-9-eoyl-[acyl-carrier protein]  (cytosol)
   Genes: KN046818_1_1560 or KN046818_1_2153

80. 3-hydroxyacyl-[acyl-carrier-protein] dehydratase (n-C16:1), EC 4.2.1.59
   (R)-3-hydroxy-cis-palm-9-eoyl-[acyl-carrier protein] → H2O + trans-3-cis-9-palmitoleoyl-[acyl-carrier protein]  (cytosol)
   Genes: KN046818_1_1457 or KN046818_1_650

81. enoyl-[acyl-carrier-protein] reductase (NADPH) (n-C16:1), EC 1.3.1.10, 1.3.1.104, 1.3.1.39
   H+ + NADPH + trans-3-cis-9-palmitoleoyl-[acyl-carrier protein] ⇌ NADP + Hexadecenoyl-ACP  (cytosol)
   Genes: KN046818_1_1806

82. 3-oxoacyl-[acyl-carrier-protein] synthase (n-C18:1), EC 2.3.1.179, 2.3.1.41
   H+ + Malonyl-acyl-carrierprotein- + Hexadecenoyl-ACP → CO2 + ACP + 3-oxo-cis-vacc-11-enoyl-[acyl-carrier protein]  (cytosol)
   Genes: KN046818_1_1562 or KN046818_1_2198 or KN046818_1_3887 or KN046818_1_4165

83. 3-oxoacyl-[acyl-carrier-protein] reductase (n-C18:1), EC 1.1.1.100
   H+ + NADPH + 3-oxo-cis-vacc-11-enoyl-[acyl-carrier protein] ⇌ NADP + (R)-3-hydroxy-cis-vacc-11-enoyl-[acyl-carrier protein]  (cytosol)
   Genes: KN046818_1_1560 or KN046818_1_2153

84. 3-hydroxyacyl-[acyl-carrier-protein] dehydratase (n-C18:1), EC 4.2.1.59
   (R)-3-hydroxy-cis-vacc-11-enoyl-[acyl-carrier protein] → H2O + trans-3-cis-11-vacceoyl-[acyl-carrier protein]  (cytosol)
   Genes: KN046818_1_1457 or KN046818_1_650

85. enoyl-[acyl-carrier-protein] reductase (NADPH) (n-C18:1), EC 1.3.1.10, 1.3.1.104, 1.3.1.39
   H+ + NADPH + trans-3-cis-11-vacceoyl-[acyl-carrier protein] ⇌ NADP + Octadecenoyl-ACP  (cytosol)
   Genes: KN046818_1_1806

86. fatty-acid-CoA ligase (decanoate transport via vectoral Co-A coupling), EC 6.2.1.2, 6.2.1.3
   ATP [cytosol] + CoA [cytosol] + H+ [extracellular space] + Decanoate [extracellular space] → PPi [cytosol] + 2 H+ [cytosol] + AMP [cytosol] + Decanoyl-CoA [cytosol]
   Genes: KN046818_1_1598 or KN046818_1_2155 or KN046818_1_2691

87. fatty-acid-CoA ligase (dodecanoate transport via vectoral Co-A coupling), EC 6.2.1.2, 6.2.1.3
   ATP [cytosol] + CoA [cytosol] + H+ [extracellular space] + ddca [extracellular space] → PPi [cytosol] + 2 H+ [cytosol] + AMP [cytosol] + Lauroyl-CoA [cytosol]
   Genes: KN046818_1_1598 or KN046818_1_2155 or KN046818_1_2691

88. fatty-acid-CoA ligase (tetradecanoate transport via vectoral Co-A coupling), EC 6.2.1.2, 6.2.1.3
   ATP [cytosol] + CoA [cytosol] + H+ [extracellular space] + Myristic acid [extracellular space] → PPi [cytosol] + 2 H+ [cytosol] + AMP [cytosol] + Myristoyl-CoA [cytosol]
   Genes: KN046818_1_1598 or KN046818_1_2155 or KN046818_1_2691

89. fatty-acid-CoA ligase (tetradecenoate transport via vectoral Co-A coupling), EC 6.2.1.2, 6.2.1.3
   ATP [cytosol] + CoA [cytosol] + H+ [extracellular space] + tetradecenoate [extracellular space] → PPi [cytosol] + H+ [cytosol] + AMP [cytosol] + Tetradecenoyl-CoA [cytosol]
   Genes: KN046818_1_1598 or KN046818_1_2155 or KN046818_1_2691

90. fatty-acid-CoA ligase (hexadecanoate transport via vectoral Co-A coupling), EC 6.2.1.2, 6.2.1.3
   ATP [cytosol] + CoA [cytosol] + H+ [extracellular space] + Palmitate [extracellular space] → PPi [cytosol] + 2 H+ [cytosol] + AMP [cytosol] + Palmitoyl-CoA [cytosol]
   Genes: KN046818_1_1598 or KN046818_1_2155 or KN046818_1_2691

91. fatty-acid-CoA ligase (hexadecenoate transport via vectoral Co-A coupling), EC 6.2.1.2, 6.2.1.3
   ATP [cytosol] + CoA [cytosol] + H+ [extracellular space] + hexadecenoate [extracellular space] → PPi [cytosol] + H+ [cytosol] + AMP [cytosol] + Hexadecenoyl-CoA [cytosol]
   Genes: KN046818_1_1598 or KN046818_1_2155 or KN046818_1_2691

92. fatty-acid-CoA ligase (octadecanoate transport via vectoral Co-A coupling), EC 6.2.1.2, 6.2.1.3
   ATP [cytosol] + CoA [cytosol] + H+ [extracellular space] + ocdca [extracellular space] → PPi [cytosol] + 2 H+ [cytosol] + AMP [cytosol] + strcoa [cytosol]
   Genes: KN046818_1_1598 or KN046818_1_2155 or KN046818_1_2691

93. fatty-acid-CoA ligase (octadecenoate transport via vectoral Co-A coupling), EC 6.2.1.2, 6.2.1.3
   ATP [cytosol] + CoA [cytosol] + H+ [extracellular space] + octadecenoate [extracellular space] → PPi [cytosol] + H+ [cytosol] + AMP [cytosol] + Octadecenoyl-CoA [cytosol]
   Genes: KN046818_1_1598 or KN046818_1_2155 or KN046818_1_2691

94. fatty-acid-CoA ligase (hexanoate transport via vectoral Co-A coupling), EC 6.2.1.2, 6.2.1.3
   ATP [cytosol] + CoA [cytosol] + H+ [extracellular space] + Hexanoate [extracellular space] → PPi [cytosol] + 2 H+ [cytosol] + AMP [cytosol] + Hexanoyl-CoA [cytosol]
   Genes: KN046818_1_1598 or KN046818_1_2155 or KN046818_1_2691

95. fatty-acid-CoA ligase (octanoate transport via vectoral Co-A coupling), EC 6.2.1.2, 6.2.1.3
   ATP [cytosol] + CoA [cytosol] + H+ [extracellular space] + octanoate [extracellular space] → PPi [cytosol] + 2 H+ [cytosol] + AMP [cytosol] + Octanoyl-CoA [cytosol]
   Genes: KN046818_1_1598 or KN046818_1_2155 or KN046818_1_2691

96. fatty-acid--CoA ligase (octadecynoate), EC 6.2.1.2, 6.2.1.3
   ATP + CoA + octadecynoate → PPi + AMP + Octadecynoyl-CoA  (cytosol)
   Genes: KN046818_1_1598 or KN046818_1_2155 or KN046818_1_2691

97. fatty-acyl-ACP hydrolase, EC 3.1.2.14
   H2O + Octadecanoyl-ACP → H+ + ACP + ocdca  (cytosol)
   Genes: KN046818_1_948

98. acyl-coenzyme A ligase, EC 6.2.1.2, 6.2.1.3
   ATP + CoA + ocdca → PPi + H+ + AMP + strcoa  (cytosol)
   Genes: KN046818_1_1598 or KN046818_1_2155 or KN046818_1_2691

99. fatty-acid--CoA ligase (Iso-C16:1), EC 6.2.1.2, 6.2.1.3
   ATP + CoA + Fatty acid (Iso-C16:1) ⇌ PPi + H+ + AMP + Iso-C16:1 CoA  (cytosol)
   Genes: KN046818_1_1598 or KN046818_1_2155 or KN046818_1_2691

100. fatty-acid--CoA ligase (anteiso-C17:1), EC 6.2.1.2, 6.2.1.3
   ATP + CoA + Fatty acid (Anteiso-C17:1) ⇌ PPi + H+ + AMP + Anteiso-C17:1 CoA  (cytosol)
   Genes: KN046818_1_1598 or KN046818_1_2155 or KN046818_1_2691

101. fatty-acid--CoA ligase (Iso-C17:1), EC 6.2.1.2, 6.2.1.3
   ATP + CoA + Fatty acid (Iso-C17:1) ⇌ PPi + H+ + AMP + Iso-C17:1 CoA  (cytosol)
   Genes: KN046818_1_1598 or KN046818_1_2155 or KN046818_1_2691

102. fatty-acid--CoA ligase (Iso-C14:0), EC 6.2.1.2, 6.2.1.3
   ATP + CoA + fa1 → PPi + AMP + Iso-C14:0 CoA  (cytosol)
   Genes: KN046818_1_1598 or KN046818_1_2155 or KN046818_1_2691

103. fatty-acid--CoA ligase (anteiso-C15:0), EC 6.2.1.2, 6.2.1.3
   ATP + CoA + fa4 → PPi + AMP + Anteiso-C15:0 CoA  (cytosol)
   Genes: KN046818_1_1598 or KN046818_1_2155 or KN046818_1_2691

104. fatty-acid--CoA ligase (Iso-C15:0), EC 6.2.1.2, 6.2.1.3
   ATP + CoA + fa3 → PPi + AMP + Iso-C15:0 CoA  (cytosol)
   Genes: KN046818_1_1598 or KN046818_1_2155 or KN046818_1_2691

105. fatty-acid--CoA ligase (Iso-C16:0), EC 6.2.1.2, 6.2.1.3
   ATP + CoA + fa6 → PPi + AMP + Iso-C16:0 CoA  (cytosol)
   Genes: KN046818_1_1598 or KN046818_1_2155 or KN046818_1_2691

106. fatty-acid--CoA ligase (Iso-C17:0), EC 6.2.1.2, 6.2.1.3
   ATP + CoA + fa11 → PPi + AMP + Iso-C17:0 CoA  (cytosol)
   Genes: KN046818_1_1598 or KN046818_1_2155 or KN046818_1_2691

107. acyl coa transferase (c18:1(c9)), EC 6.2.1.2, 6.2.1.3
   ATP + CoA + Oleate → PPi + H+ + AMP + cis-octadec-9-enoyl-coa  (cytosol)
   Genes: KN046818_1_1598 or KN046818_1_2155 or KN046818_1_2691

108. b-ketoacyl synthetase (Iso-C14:0), EC 2.3.1.179, 2.3.1.41
   12 H+ + 8 NADPH + 4 Malonyl-acyl-carrierprotein- + Iso-C6:0 ACP → 4 H2O + 4 CO2 + 8 NADP + 4 ACP + Iso-C14:0 ACP  (cytosol)
   Genes: KN046818_1_1562 or KN046818_1_2198 or KN046818_1_3887 or KN046818_1_4165

109. b-ketoacyl synthetase (Iso-C15:0), EC 2.3.1.179, 2.3.1.41
   12 H+ + 8 NADPH + 4 Malonyl-acyl-carrierprotein- + Iso-C7:0 ACP → 4 H2O + 4 CO2 + 8 NADP + 4 ACP + iso-C15:0 ACP  (cytosol)
   Genes: KN046818_1_1562 or KN046818_1_2198 or KN046818_1_3887 or KN046818_1_4165

110. b-ketoacyl synthetase (C15:0), EC 2.3.1.179, 2.3.1.41
   15 H+ + 10 NADPH + 5 Malonyl-acyl-carrierprotein- + Fatty Acid (n-C5:0 ACP) → 5 H2O + 5 CO2 + 10 NADP + 5 ACP + pentadecanoyl-ACP (n-C15:0ACP)  (cytosol)
   Genes: KN046818_1_1562 or KN046818_1_2198 or KN046818_1_3887 or KN046818_1_4165

111. b-ketoacyl synthetase (Iso-C16:0), EC 2.3.1.179, 2.3.1.41
   15 H+ + 10 NADPH + 5 Malonyl-acyl-carrierprotein- + Iso-C6:0 ACP → 5 H2O + 5 CO2 + 10 NADP + 5 ACP + Iso-C16:0 ACP  (cytosol)
   Genes: KN046818_1_1562 or KN046818_1_2198 or KN046818_1_3887 or KN046818_1_4165

112. b-ketoacyl synthetase (C17:0), EC 2.3.1.179, 2.3.1.41
   18 H+ + 12 NADPH + 6 Malonyl-acyl-carrierprotein- + Fatty Acid (n-C5:0 ACP) → 6 H2O + 6 CO2 + 12 NADP + 6 ACP + heptadecanoyl-ACP (n-C17:0ACP)  (cytosol)
   Genes: KN046818_1_1562 or KN046818_1_2198 or KN046818_1_3887 or KN046818_1_4165